One subsystem of 1563.0 (lanl/friendlyNets), a genome-scale metabolic model of Desulfosporosinus orientis: 7 reactions and 14 genes.
The model file names no subsystems; reactions are grouped by the subsystem or pathway that their identifiers have in BiGG, VMH, KEGG or MetaCyc, so a group may be only a fragment of its pathway.

1. oxaloacetate carboxy-lyase (pyruvate-forming), EC 1.1.1.38, 1.1.1.40, 4.1.1.112
   Oxaloacetate + H+ → CO2 + Pyruvate  (cytosol)
   Genes: AET69872.1 or AET66854.1 or AET66860.1

2. ATP:pyruvate,water phosphotransferase, EC 2.7.9.2
   H2O + ATP + Pyruvate → Phosphate + AMP + Phosphoenolpyruvate + 3 H+  (cytosol)
   Genes: AET67458.1 or AET69701.1 or AET69750.1 or AET67230.1 or AET68072.1

3. ATP:pyruvate,phosphate phosphotransferase, EC 2.7.9.1
   ATP + Phosphate + Pyruvate → PPi + AMP + Phosphoenolpyruvate + 2 H+  (cytosol)
   Genes: AET70378.1

4. Acetyl phosphate phosphohydrolase, EC 3.6.1.7
   H2O + Acetylphosphate → Phosphate + Acetate + H+  (cytosol)
   Genes: AET67774.1

5. (S)-Malate:NADP+ oxidoreductase(oxaloacetate-decarboxylating), EC 1.1.1.40
   NADP + L-Malate → NADPH + CO2 + Pyruvate  (cytosol)
   Genes: AET65914.1 or AET68238.1

6. Acetyl-CoA:formate C-acetyltransferase, EC 2.3.1.54
   Acetyl-CoA + Formate → CoA + Pyruvate  (cytosol)
   Genes: AET69422.1

7. (R)-S-Lactoylglutathione methylglyoxal-lyase (isomerizing), EC 4.4.1.5
   (R)-S-Lactoylglutathione ⇌ GSH + 2-Oxopropanal  (cytosol)
   Genes: AET70951.1

Genes: AET67458.1, AET69701.1, AET69750.1, AET67230.1, AET68072.1, AET69872.1, AET66854.1, AET66860.1, AET70378.1, AET67774.1, AET65914.1, AET68238.1, AET69422.1, AET70951.1

Subsystem: Pyruvate metabolism